Phenylalanine metabolism in Romboutsia nov ERR1022466
Subsystem of AGORA2 Romboutsia nov ERR1022466, a genome-scale metabolic model of Romboutsia nov ERR1022466, version 2.01. It holds 10 reactions and 10 genes.

1. 3-deoxy-D-arabino-heptulosonate 7-phosphate synthetase, EC 4.1.2.15
   D-Erythrose 4-phosphate + H2O + Phosphoenolpyruvate -> 2-Dehydro-3-deoxy-D-arabino-heptonate 7-phosphate + phosphate  (cytosol)
   Genes: unknown genes and ERR1022466.contigs.RAST.CDS.2564

2. 3-dehydroquinate synthase, EC 4.2.3.4
   2-Dehydro-3-deoxy-D-arabino-heptonate 7-phosphate -> 3-Dehydroquinate + phosphate  (cytosol)
   Genes: ERR1022466.contigs.RAST.CDS.1331

3. 3-dehydroquinate dehydratase, irreversible, EC 4.2.1.10
   3-Dehydroquinate -> 3-Dehydroshikimate + H2O  (cytosol)
   Genes: ERR1022466.contigs.RAST.CDS.1478

4. shikimate dehydrogenase, EC 1.1.1.25
   3-Dehydroshikimate + H+ + NADPH <-> NADP+ + Shikimate  (cytosol)
   Genes: ERR1022466.contigs.RAST.CDS.1472

5. shikimate kinase, EC 2.7.1.71
   ATP + Shikimate -> ADP + H+ + Shikimate 5-phosphate  (cytosol)
   Genes: ERR1022466.contigs.RAST.CDS.1477

6. 3-phosphoshikimate 1-carboxyvinyltransferase, EC 2.5.1.19
   Phosphoenolpyruvate + Shikimate 5-phosphate <-> 5-O-(1-Carboxyvinyl)-3-phosphoshikimate + phosphate  (cytosol)
   Genes: ERR1022466.contigs.RAST.CDS.1332

7. chorismate synthase, EC 4.2.3.5
   5-O-(1-Carboxyvinyl)-3-phosphoshikimate -> chorismate + phosphate  (cytosol)
   Genes: ERR1022466.contigs.RAST.CDS.1330

8. chorismate mutase, EC 5.4.99.5
   chorismate -> Prephenate  (cytosol)
   Genes: ERR1022466.contigs.RAST.CDS.2975

9. L-arogenate:2-oxoglutarate aminotransferase, EC 2.6.1.57
   L-Arogenate + Oxaloacetate <-> L-aspartate + Prephenate  (cytosol)
   Genes: ERR1022466.contigs.RAST.CDS.1503

10. Phenylalanine Transaminase, EC 2.6.1.1, 2.6.1.42, 2.6.1.5, 2.6.1.57, 2.6.1.58, 2.6.1.9
   2-Oxoglutarate + L-phenylalanine <-> L-glutamate + keto-phenylpyruvate  (cytosol)
   Genes: ERR1022466.contigs.RAST.CDS.1503 or (ERR1022466.contigs.RAST.CDS.1066 and unknown gene)

Genes: ERR1022466.contigs.RAST.CDS.2975, ERR1022466.contigs.RAST.CDS.1330, ERR1022466.contigs.RAST.CDS.2564, ERR1022466.contigs.RAST.CDS.1331, ERR1022466.contigs.RAST.CDS.1478, ERR1022466.contigs.RAST.CDS.1503, ERR1022466.contigs.RAST.CDS.1066, ERR1022466.contigs.RAST.CDS.1332, ERR1022466.contigs.RAST.CDS.1472, ERR1022466.contigs.RAST.CDS.1477